One subsystem of AGORA2 Porphyromonas uenonis 60 3, a genome-scale metabolic model of Porphyromonas uenonis 60 3, version 2.01: 7 reactions and 7 genes.
Reactions are grouped by the subsystem they have in other AGORA2 strains.

- Acetate + ATP <=> Acetyl phosphate + ADP in the cytoplasm. acetate kinase (EC 2.7.2.1), encoded by g.2611.peg.777. MetaNetX MNXR390.
- Acetyl-CoA + phosphate <=> Acetyl phosphate + CoA in the cytoplasm. phosphotransacetylase (EC 2.3.1.8), encoded by g.2611.peg.132. MetaNetX MNXR4502.
- D-Glyceraldehyde + H+ + NADH <=> Glycerol + NAD+ in the cytoplasm. alcohol dehydrogenase (glycerol) (EC 1.1.1.1), encoded by g.2611.peg.671. MetaNetX MNXR68334.
- H2O + (R)-S-lactoylglutathionate(1-) => Reduced glutathione + H+ + D-lactate in the cytoplasm. Hydroxyacylglutathione Hydrolase (EC 3.1.2.6), encoded by g.2611.peg.90. Rhea 25248; KEGG R01736; MetaNetX MNXR100353.
- L-lactate => Acetaldehyde + Formate in the cytoplasm. S lactate acetaldehyde lyase formate forming, encoded by g.2611.peg.1135.
- L-malate + NADP+ => CO2 + NADPH + Pyruvate in the cytoplasm. Malic Enzyme (NADP) (EC 1.1.1.40), encoded by g.2611.peg.716. Rhea 18256; KEGG R00216; MetaNetX MNXR101443.
- Acetyl-CoA + CO2 + Reduced ferredoxin <=> CoA + Oxidized ferredoxin + H+ + Pyruvate in the cytoplasm. Pyruvate-flavodoxin oxidoreductase (EC 1.2.7.-) (EC 1.2.7.1), encoded by g.2611.peg.400. MetaNetX MNXR84837.

Subsystem: Pyruvate metabolism